Pathway: Chlorocyclohexane and chlorobenzene degradation - Burkholderia pseudomallei 1106a
KEGG pathway bpl00361
Organism: Burkholderia pseudomallei 1106a (Prokaryotes > Bacteria > Betaproteobacteria > Burkholderia)
The steps and any description are KEGG's general ones. This genome's genes are matched to them by orthology.
Only part of this genome's gene assignments is listed here.
Class: Metabolism > Xenobiotics biodegradation and metabolism

Reactions:
* Chloroacetic acid => Glycolate. Chloroacetic acid + H2O <=> Glycolate + Hydrochloric acid (R05287, EC 3.8.1.2). Catalysed by 2-haloacid dehalogenase: dehII (BURPS1106A_2527), BURPS1106A_3607, dehII (BURPS1106A_A2536).
* 4-Chlorocatechol => 3-Chloro-cis,cis-muconate. 4-Chlorocatechol + Oxygen <=> 3-Chloro-cis,cis-muconate (R04258, EC 1.13.11.1). Catalysed by catechol 1,2-dioxygenase: catA (BURPS1106A_A2567).
* 3-Chloro-cis,cis-muconate => Protoanemonin. 3-Chloro-cis,cis-muconate <=> Protoanemonin + Hydrochloric acid + CO2 (R05390, EC 5.5.1.1). Catalysed by muconate cycloisomerase: catB (BURPS1106A_A2566).
* Tetrachlorocatechol => Tetrachloro-cis,cis-muconate. Tetrachlorocatechol + Oxygen <=> Tetrachloro-cis,cis-muconate (R09134, EC 1.13.11.1). Catalysed by catechol 1,2-dioxygenase: catA.
